Metabolic pathways - Labeo rohita (rohu) (part 12 of 13)
KEGG pathway lroh01100
Organism: Labeo rohita (rohu) (Eukaryotes > Animals > Fishes > Cypriniformes)
Projected from a reference pathway through KEGG orthologs, so not all of it need apply to this organism.

Further reactions:
beta-D-Fructose 2,6-bisphosphate <=> beta-D-Fructose 6-phosphate. beta-D-Fructose 2,6-bisphosphate + H2O <=> beta-D-Fructose 6-phosphate + Orthophosphate (R02731, EC 3.1.3.46). Catalysed by 6-phosphofructo-2-kinase / fructose-2,6-biphosphatase 3: pfkfb3 (127163922); fructose-2,6-bisphosphatase: tigara (127156479), tigarb (127163697).
beta-D-Fructose 6-phosphate <=> alpha-D-Glucose 6-phosphate. alpha-D-Glucose 6-phosphate <=> beta-D-Fructose 6-phosphate (R02740, EC 5.3.1.9). Catalysed by glucose-6-phosphate isomerase: gpia, gpib.
2-Deoxy-D-ribose 1-phosphate <=> 2-Deoxy-D-ribose 5-phosphate (R02749, EC 5.4.2.7). Catalysed by phosphoglucomutase / phosphopentomutase: pgm2.
2-Deoxy-D-ribose 5-phosphate <=> D-Glyceraldehyde 3-phosphate. 2-Deoxy-D-ribose 5-phosphate <=> D-Glyceraldehyde 3-phosphate + Acetaldehyde (R01066, EC 4.1.2.4). Catalysed by deoxyribose-phosphate aldolase: dera (127164600).
2-Deoxy-D-ribose 5-phosphate <=> Deoxyribose. 2-Deoxy-D-ribose 5-phosphate + ADP <=> Deoxyribose + ATP (R02750, EC 2.7.1.15). Catalysed by ribokinase: rbks.
3-Oxoacyl-[acyl-carrier protein] <=> (3R)-3-Hydroxyacyl-[acyl-carrier protein]. (3R)-3-Hydroxyacyl-[acyl-carrier protein] + NADP+ <=> 3-Oxoacyl-[acyl-carrier protein] + NADPH + H+ (R02767, EC 1.1.1.-). Catalysed by carbonyl reductase 4 / 3-oxoacyl-[acyl-carrier protein] reductase beta subunit: cbr4.
(3R)-3-Hydroxyacyl-[acyl-carrier protein] <=> trans-2,3-Dehydroacyl-[acyl-carrier protein]. (3R)-3-Hydroxyacyl-[acyl-carrier protein] <=> trans-2,3-Dehydroacyl-[acyl-carrier protein] + H2O (R10208, EC 4.2.1.-). Catalysed by 3-hydroxyacyl-thioester dehydratase, animal type: 127153159.
P1,P4-Bis(5'-xanthosyl) tetraphosphate <=> XTP. P1,P4-Bis(5'-xanthosyl) tetraphosphate + H2O <=> XTP + Xanthosine 5'-phosphate (R02805, EC 3.6.1.17). Catalysed by bis(5'-nucleosidyl)-tetraphosphatase: nudt2.
XTP <=> Xanthosine 5'-phosphate. XTP + H2O <=> Xanthosine 5'-phosphate + Diphosphate (R02720, EC 3.6.1.66). Catalysed by XTP/dITP diphosphohydrolase: itpa.
21-Deoxycortisol <=> Cortisol. 21-Deoxycortisol + [Reduced NADPH---hemoprotein reductase] + Oxygen <=> Cortisol + [Oxidized NADPH---hemoprotein reductase] + H2O (R02838, EC 1.14.14.16). Catalysed by steroid 21-monooxygenase: cyp21a2.
5-Hydroxyindoleacetaldehyde <=> Serotonin. Serotonin + H2O + Oxygen <=> 5-Hydroxyindoleacetaldehyde + Ammonia + Hydrogen peroxide (R02908, EC 1.4.3.4). Catalysed by monoamine oxidase: maoa, si:ch211-127i16.2.
Pantetheine <=> Pantetheine 4'-phosphate. ATP + Pantetheine <=> ADP + Pantetheine 4'-phosphate (R02971, EC 2.7.1.33). Catalysed by type II pantothenate kinase: pank1b, pank2, pank1a.
Leukotriene B4 <=> Leukotriene A4. Leukotriene A4 + H2O <=> Leukotriene B4 (R03057, EC 3.3.2.6). Catalysed by leukotriene-A4 hydrolase: lta4h (127164140).
Leukotriene A4 <=> 5(S)-HPETE. 5(S)-HPETE <=> Leukotriene A4 + H2O (R03058, EC 1.13.11.34). Catalysed by arachidonate 5-lipoxygenase: 127160167, alox5a (127175177).
5(S)-HPETE <=> Arachidonate. Arachidonate + Oxygen <=> 5(S)-HPETE (R01595, EC 1.13.11.34). Catalysed by arachidonate 5-lipoxygenase: 127160167, alox5a.
5(S)-HPETE <=> 5(S)-HETE. 2 Glutathione + 5(S)-HPETE <=> Glutathione disulfide + 5(S)-HETE + H2O (R07034, EC 1.11.1.12). Catalysed by phospholipid-hydroperoxide glutathione peroxidase: gpx4a, gpx4b.
Leukotriene C4 <=> Leukotriene A4. Leukotriene A4 + Glutathione <=> Leukotriene C4 (R03059, EC 4.4.1.20). Catalysed by leukotriene-C4 synthase: ltc4s (127161697).
3-Mercaptolactate <=> Mercaptopyruvate. 3-Mercaptolactate + NAD+ <=> Mercaptopyruvate + NADH + H+ (R03104, EC 1.1.1.27). Catalysed by L-lactate dehydrogenase: ldhbb, ldha, ldhba.
N-Formyl-L-aspartate <=> L-Aspartate. N-Formyl-L-aspartate + H2O <=> Formate + L-Aspartate (R00526, EC 3.5.1.15). Catalysed by aspartoacylase: aspa.
4-Trimethylammoniobutanal <=> 4-Trimethylammoniobutanoate. 4-Trimethylammoniobutanal + NAD+ + H2O <=> 4-Trimethylammoniobutanoate + NADH + H+ (R03283, EC 1.2.1.3, 1.2.1.47). Catalysed by aldehyde dehydrogenase (NAD+): aldh3a2b, aldh16a1, 127165093, aldh3a2a, aldh3a1; aldehyde dehydrogenase family 9 member A1: aldh9a1a.1, aldh9a1b; aldehyde dehydrogenase family 7 member A1: aldh7a1.
4-Trimethylammoniobutanoate <=> Carnitine. 4-Trimethylammoniobutanoate + 2-Oxoglutarate + Oxygen <=> Carnitine + Succinate + CO2 (R02397, EC 1.14.11.1). Catalysed by gamma-butyrobetaine dioxygenase: bbox1 (127168822).
Pseudouridine <=> Pseudouridine 5'-phosphate. ATP + Pseudouridine <=> ADP + Pseudouridine 5'-phosphate (R03315, EC 2.7.1.83). Catalysed by pseudouridylate synthase / pseudouridine kinase: zgc:136858.
D-myo-Inositol 1,3-bisphosphate <=> Inositol 1-phosphate. D-myo-Inositol 1,3-bisphosphate + H2O <=> Inositol 1-phosphate + Orthophosphate (R03330, EC 3.1.3.64). Catalysed by myotubularin: mtm1.
Protein lysine <=> Procollagen 5-hydroxy-L-lysine. Protein lysine + 2-Oxoglutarate + Oxygen <=> Procollagen 5-hydroxy-L-lysine + Succinate + CO2 (R03376, EC 1.14.11.4). Catalysed by procollagen-lysine,2-oxoglutarate 5-dioxygenase 1: plod1a (127169486); procollagen-lysine,2-oxoglutarate 5-dioxygenase 2: plod2 (127155892); lysyl hydroxylase/galactosyltransferase/glucosyltransferase: plod3 (127154944).
Procollagen 5-hydroxy-L-lysine <=> 5-(D-Galactosyloxy)-L-lysine-procollagen. UDP-alpha-D-galactose + Procollagen 5-hydroxy-L-lysine <=> UDP + 5-(D-Galactosyloxy)-L-lysine-procollagen (R03380, EC 2.4.1.50). Catalysed by collagen beta-1,O-galactosyltransferase: colgalt1a (127163213), colgalt2b (127170287), cercam (127172335), colgalt1b (127180499), colgalt2a (127182230); lysyl hydroxylase/galactosyltransferase/glucosyltransferase: plod3.
L-Hydroxylysine <=> 5-Phosphooxy-L-lysine. GTP + L-Hydroxylysine <=> GDP + 5-Phosphooxy-L-lysine (R03378, EC 2.7.1.81). Catalysed by hydroxylysine kinase: hykk.2 (127153267).
5-Phosphooxy-L-lysine <=> L-2-Aminoadipate 6-semialdehyde. 5-Phosphooxy-L-lysine + H2O <=> L-2-Aminoadipate 6-semialdehyde + Ammonia + Orthophosphate (R10270, EC 4.2.3.134). Catalysed by 5-phosphonooxy-L-lysine phospho-lyase: phykpl (127177152).
1-(1-Alkenyl)-sn-glycero-3-phosphoethanolamine <=> sn-Glycero-3-phosphoethanolamine. 1-(1-Alkenyl)-sn-glycero-3-phosphoethanolamine + H2O <=> Aldehyde + sn-Glycero-3-phosphoethanolamine (R03415, EC 3.3.2.2). Catalysed by alkenylglycerophosphocholine hydrolase: tmem86b (127156910), tmem86a (127156958).
N6,N6,N6-Trimethyl-L-lysine <=> (3S)-3-Hydroxy-N6,N6,N6-trimethyl-L-lysine. N6,N6,N6-Trimethyl-L-lysine + 2-Oxoglutarate + Oxygen <=> (3S)-3-Hydroxy-N6,N6,N6-trimethyl-L-lysine + Succinate + CO2 (R03451, EC 1.14.11.8). Catalysed by trimethyllysine dioxygenase: tmlhe (127152780).
1D-myo-Inositol 3,4,5,6-tetrakisphosphate <=> 1D-myo-Inositol 1,3,4,5,6-pentakisphosphate. ATP + 1D-myo-Inositol 3,4,5,6-tetrakisphosphate <=> ADP + 1D-myo-Inositol 1,3,4,5,6-pentakisphosphate (R03479, EC 2.7.1.134). Catalysed by inositol-1,3,4-trisphosphate 5/6-kinase / inositol-tetrakisphosphate 1-kinase: itpk1b, itpk1a.
Phylloquinone <=> Vitamin K1 epoxide. Phylloquinone + Oxidized dithiothreitol + H2O <=> Vitamin K1 epoxide + Dithiothreitol (R03511, EC 1.17.4.4). Catalysed by vitamin-K-epoxide reductase (warfarin-sensitive): vkorc1l1 (127165280), vkorc1 (127173911).
Vitamin K1 epoxide <=> Phylloquinol. Gla protein + Vitamin K1 epoxide + H2O <=> Gla protein precursor + Phylloquinol + CO2 + Oxygen (R05144, EC 4.1.1.90). Catalysed by vitamin K-dependent gamma-carboxylase: ggcx (127171708).
2-Hydroxyglutarate <=> 2-Oxoglutarate. 2-Hydroxyglutarate + FAD <=> 2-Oxoglutarate + FADH2 (R03534, EC 1.1.99.2). Catalysed by 2-hydroxyglutarate dehydrogenase: l2hgdh (127175085).
Carbamate <=> Carbamoyl phosphate. ATP + Carbamate <=> ADP + Carbamoyl phosphate (R01395, EC 6.3.5.5). Catalysed by carbamoyl-phosphate synthase / aspartate carbamoyltransferase / dihydroorotase: cad.
L-Selenocysteine <=> L-Alanine + Hydrogen selenide. L-Selenocysteine + Reduced acceptor <=> Hydrogen selenide + L-Alanine + Acceptor (R03599, EC 4.4.1.16). Catalysed by selenocysteine lyase: scly (127166412).
Hydrogen selenide <=> Selenophosphoric acid. ATP + Hydrogen selenide + H2O <=> AMP + Selenophosphoric acid + Orthophosphate (R03595, EC 2.7.9.3). Catalysed by selenide, water dikinase: sephs3 (127154852), sephs1 (127180873).
Selenophosphoric acid <=> L-Selenocysteinyl-tRNA(Sec). O-Phosphoseryl-tRNA(Sec) + Selenophosphoric acid + H2O <=> L-Selenocysteinyl-tRNA(Sec) + 2 Orthophosphate (R08224, EC 2.9.1.2). Catalysed by O-phospho-L-seryl-tRNASec:L-selenocysteinyl-tRNA synthase: sepsecs (127167613).
Linoleate <=> Phosphatidylcholine. Phosphatidylcholine + H2O <=> 1-Acyl-sn-glycero-3-phosphocholine + Linoleate (R07064, EC 3.1.1.4). Catalysed by secretory phospholipase A2: pla2g10, 127169286, 127169287, pla2g12a, 127169701, pla2g3, pla2g12b, proca1; phospholipase B1, membrane-associated: plb1, si:dkey-177p2.18; cytosolic phospholipase A2: 127157537, 127158235, 127158265, 127158631, 127158929, 127158936, 127158970, 127158974, 127160695, 127161098, 127165244, 127165245, 127165246, 127179630, pla2g4aa, pla2g4ab; calcium-independent phospholipase A2: pla2g6; HRAS-like suppressor 3: 127176146.
Glutaminyl-tRNA <=> L-Glutamine. ATP + L-Glutamine + tRNA(Gln) <=> AMP + Diphosphate + Glutaminyl-tRNA (R03652, EC 6.1.1.18). Catalysed by glutaminyl-tRNA synthetase: qars1 (127169205).
L-Dopachrome <=> 5,6-Dihydroxyindole-2-carboxylate (R03673, EC 5.3.3.12). Catalysed by dopachrome tautomerase: dct (127171367).
5,6-Dihydroxyindole-2-carboxylate <=> 5,6-Indolequinone-2-carboxylic acid. 2 5,6-Dihydroxyindole-2-carboxylate + Oxygen <=> 2 5,6-Indolequinone-2-carboxylic acid + 2 H2O (R08965, EC 1.14.18.-). Catalysed by tyrosinase-related protein 1: tyrp1a (127167656), tyrp1b (127172913).
5,6-Dihydroxyindole <=> Indole-5,6-quinone. 2 5,6-Dihydroxyindole + Oxygen <=> 2 Indole-5,6-quinone + 2 H2O (R04884, EC 1.14.18.1). Catalysed by tyrosinase: tyr.
2-Dehydro-3-deoxy-L-fuconate <=> L-Fuconate. L-Fuconate <=> 2-Dehydro-3-deoxy-L-fuconate + H2O (R03688, EC 4.2.1.68). Catalysed by L-fuconate dehydratase: enosf1 (127168815).
Aminoacetone <=> Methylglyoxal. Aminoacetone + H2O + Oxygen <=> Methylglyoxal + Ammonia + Hydrogen peroxide (R02529, EC 1.4.3.21, 1.4.3.4). Catalysed by monoamine oxidase: maoa, si:ch211-127i16.2; primary-amine oxidase: aoc2.
Linoleoyl-CoA <=> gamma-Linolenoyl-CoA. Linoleoyl-CoA + 2 Ferrocytochrome b5 + Oxygen + 2 H+ <=> gamma-Linolenoyl-CoA + 2 Ferricytochrome b5 + 2 H2O (R03814, EC 1.14.19.3). Catalysed by acyl-CoA 6-desaturase (Delta-6 desaturase): fads2 (127157126).
Phylloquinone <=> Phylloquinol. Phylloquinone + NADH + H+ <=> Phylloquinol + NAD+ (R03816, EC 1.6.5.2). Catalysed by NAD(P)H dehydrogenase (quinone): nqo1, 127171096.
Tryparedoxin <=> Tryparedoxin disulfide. 2'-Deoxyribonucleoside diphosphate + Tryparedoxin disulfide + H2O <=> Ribonucleoside diphosphate + Tryparedoxin (R08363, EC 1.17.4.1). Catalysed by ribonucleoside-diphosphate reductase subunit M1: rrm1; ribonucleoside-diphosphate reductase subunit M2: 127151804, rrm2b.
Protein lysine <=> Protein N6-methyl-L-lysine. Protein lysine + S-Adenosyl-L-methionine <=> Protein N6-methyl-L-lysine + S-Adenosyl-L-homocysteine (R03875, EC 2.1.1.354, 2.1.1.355, 2.1.1.356, 2.1.1.357, 2.1.1.359, 2.1.1.360, 2.1.1.361, 2.1.1.364, 2.1.1.367, 2.1.1.370, 2.1.1.371, 2.1.1.60). Catalysed by [histone H3]-lysine9 N-methyltransferase (ecotropic virus integration site 1 protein): mecom (127177158); [histone H3]-lysine4 N-trimethyltransferase ASH1L: ash1l (127181447); [histone H3]-lysine4 N-trimethyltransferase MLL1: kmt2a (127176714); [histone H3]-lysine4 N-trimethyltransferase MLL2: kmt2d (127154390); [histone H3]-lysine4 N-trimethyltransferase MLL3: kmt2ca (127155696), kmt2cb (127182659); [histone H3]-lysine4 N-trimethyltransferase MLL5: kmt2e (127163812); [histone H3]-lysine9 N-trimethyltransferase SUV39H: suv39h1a (127169300), suv39h1b (127170313); [histone H3]-lysine9 N-trimethyltransferase EHMT: ehmt1b (127152712), ehmt1a (127164862), ehmt2 (127182167); [histone H3]-lysine4 N-trimethyltransferase SETD1: setd1a (127156198), setd1bb (127169181), setd1ba (127172078); [histone H3]-lysine36 N-trimethyltransferase: setd2 (127178249); [histone H3]-lysine36 N-dimethyltransferase NSD2: nsd2 (127174944); [histone H3]-lysine4 N-dimethyltransferase / [histone H3]-lysine27 N-dimethyltransferase: nsd3 (127171920); [histone H3]-lysine4/36 N-trimethyltransferase SMYD: smyd2b (127161777), smyd1a (127165407), smyd1b (127169420), smyd3 (127179481), smyd2a (127180066); [histone H3]-lysine79 N-trimethyltransferase: dot1l (127153523); [histone H4]-lysine20 N-methyltransferase SETD8: kmt5ab (127164824), kmt5aa (127172239); [histone H3]-lysine27 N-trimethyltransferase EZH2: ezh2 (127155628); [histone H3]-lysine4 N-methyltransferase: setd7 (127176589); [histone H3]-lysine9 N-trimethyltransferase PRDM2: prdm2a (127169941), prdm2b (127172675); [histone H3]-lysine36 N-dimethyltransferase SETMAR: setmar (127172697); [histone H3]-lysine4 N-trimethyltransferase MLL4: kmt2bb (127157412), kmt2ba (127182023); [histone H3]-lysine36 N-dimethyltransferase NSD1: nsd1b (127152475), nsd1a (127176157); [histone H3]-lysine27 N-trimethyltransferase EZH1: ezh1 (127163486); [histone H3]-lysine9 N-trimethyltransferase SETDB2: setdb2 (127167979); calmodulin-lysine N-methyltransferase: camkmt (127175627); [histone H4]-lysine20 N-methyltransferase PRDM6: prdm6 (127169980); [histone H3]-lysine4 N-trimethyltransferase PRDM7/9: prdm9 (127174322); [histone H3]-lysine9 N-methyltransferase: prdm16 (127169675).
Protein N6-methyl-L-lysine <=> Protein N6,N6-dimethyl-L-lysine. S-Adenosyl-L-methionine + Protein N6-methyl-L-lysine <=> S-Adenosyl-L-homocysteine + Protein N6,N6-dimethyl-L-lysine (R04866, EC 2.1.1.354, 2.1.1.355, 2.1.1.356, 2.1.1.357, 2.1.1.359, 2.1.1.360, 2.1.1.362, 2.1.1.370, 2.1.1.371, 2.1.1.60). Catalysed by [histone H3]-lysine4 N-trimethyltransferase ASH1L: ash1l; [histone H3]-lysine4 N-trimethyltransferase MLL1: kmt2a; [histone H3]-lysine4 N-trimethyltransferase MLL2: kmt2d; [histone H3]-lysine4 N-trimethyltransferase MLL3: kmt2ca, kmt2cb; [histone H3]-lysine4 N-trimethyltransferase MLL5: kmt2e; [histone H3]-lysine9 N-trimethyltransferase SUV39H: suv39h1a, suv39h1b; [histone H3]-lysine9 N-trimethyltransferase EHMT: ehmt1b, ehmt1a, ehmt2; [histone H3]-lysine4 N-trimethyltransferase SETD1: setd1a, setd1bb, setd1ba; [histone H3]-lysine36 N-trimethyltransferase: setd2; [histone H3]-lysine36 N-dimethyltransferase NSD2: nsd2; [histone H3]-lysine4 N-dimethyltransferase / [histone H3]-lysine27 N-dimethyltransferase: nsd3; [histone H3]-lysine4/36 N-trimethyltransferase SMYD: smyd2b, smyd1a, smyd1b, smyd3, smyd2a; [histone H3]-lysine79 N-trimethyltransferase: dot1l; [histone H4]-N-methyl-L-lysine20 N-methyltransferase: kmt5b (127180974); [histone H3]-lysine27 N-trimethyltransferase EZH2: ezh2; [histone H3]-lysine9 N-trimethyltransferase PRDM2: prdm2a, prdm2b; [histone H3]-lysine36 N-dimethyltransferase SETMAR: setmar; [histone H3]-lysine4 N-trimethyltransferase MLL4: kmt2bb, kmt2ba; [histone H3]-lysine36 N-dimethyltransferase NSD1: nsd1b, nsd1a; [histone H3]-lysine27 N-trimethyltransferase EZH1: ezh1; [histone H3]-lysine9 N-trimethyltransferase SETDB2: setdb2; calmodulin-lysine N-methyltransferase: camkmt; [histone H3]-lysine4 N-trimethyltransferase PRDM7/9: prdm9.
Protein N6,N6-dimethyl-L-lysine <=> Protein N6,N6,N6-trimethyl-L-lysine. S-Adenosyl-L-methionine + Protein N6,N6-dimethyl-L-lysine <=> S-Adenosyl-L-homocysteine + Protein N6,N6,N6-trimethyl-L-lysine (R04867, EC 2.1.1.354, 2.1.1.355, 2.1.1.356, 2.1.1.359, 2.1.1.360, 2.1.1.366, 2.1.1.60). Catalysed by [histone H3]-lysine4 N-trimethyltransferase ASH1L: ash1l; [histone H3]-lysine4 N-trimethyltransferase MLL1: kmt2a; [histone H3]-lysine4 N-trimethyltransferase MLL2: kmt2d; [histone H3]-lysine4 N-trimethyltransferase MLL3: kmt2ca, kmt2cb; [histone H3]-lysine4 N-trimethyltransferase MLL5: kmt2e; [histone H3]-lysine9 N-trimethyltransferase SUV39H: suv39h1a, suv39h1b; [histone H3]-lysine9 N-trimethyltransferase EHMT: ehmt1b, ehmt1a, ehmt2; [histone H3]-N6,N6-dimethyl-lysine9 N-methyltransferase: setdb1b (127178914), setdb1a (127182106); [histone H3]-lysine4 N-trimethyltransferase SETD1: setd1a, setd1bb, setd1ba; [histone H3]-lysine36 N-trimethyltransferase: setd2; [histone H3]-lysine36 N-dimethyltransferase NSD2: nsd2; [histone H3]-lysine4 N-dimethyltransferase / [histone H3]-lysine27 N-dimethyltransferase: nsd3; [histone H3]-lysine4/36 N-trimethyltransferase SMYD: smyd2b, smyd1a, smyd1b, smyd3, smyd2a; [histone H3]-lysine79 N-trimethyltransferase: dot1l; [histone H3]-lysine27 N-trimethyltransferase EZH2: ezh2; [histone H3]-lysine9 N-trimethyltransferase PRDM2: prdm2a, prdm2b; [histone H3]-lysine4 N-trimethyltransferase MLL4: kmt2bb, kmt2ba; [histone H3]-lysine36 N-dimethyltransferase NSD1: nsd1b, nsd1a; [histone H3]-lysine27 N-trimethyltransferase EZH1: ezh1; [histone H3]-lysine9 N-trimethyltransferase SETDB2: setdb2; calmodulin-lysine N-methyltransferase: camkmt; [histone H3]-lysine4 N-trimethyltransferase PRDM7/9: prdm9.
Glutaminyl-tRNA <=> L-Glutamyl-tRNA(Gln). Glutaminyl-tRNA + L-Glutamate + Orthophosphate + ADP <=> L-Glutamyl-tRNA(Gln) + L-Glutamine + ATP + H2O (R03905, EC 6.3.5.7). Catalysed by aspartyl-tRNA(Asn)/glutamyl-tRNA(Gln) amidotransferase subunit A: qrsl1 (127179294); aspartyl-tRNA(Asn)/glutamyl-tRNA(Gln) amidotransferase subunit B: gatb (127170609); aspartyl-tRNA(Asn)/glutamyl-tRNA(Gln) amidotransferase subunit C: gatc (127166030).
Chondroitin <=> Dermatan (R04104, EC 5.1.3.19). Catalysed by chondroitin-glucuronate 5-epimerase: 127156003, dsela (127176720), dse (127183056).
3-Hydroxyisovaleryl-CoA <=> 3-Methylcrotonyl-CoA. 3-Hydroxyisovaleryl-CoA <=> 3-Methylcrotonyl-CoA + H2O (R04137, EC 4.2.1.17). Catalysed by enoyl-CoA hydratase: echs1; enoyl-CoA hydratase / 3-hydroxyacyl-CoA dehydrogenase / 3,2-trans-enoyl-CoA isomerase: ehhadh; enoyl-CoA hydratase / long-chain 3-hydroxyacyl-CoA dehydrogenase: hadhab, hadhaa.
2-Acyl-1-alkyl-sn-glycero-3-phosphate <=> 1-Alkyl-2-acylglycerol. 2-Acyl-1-alkyl-sn-glycero-3-phosphate + H2O <=> 1-Alkyl-2-acylglycerol + Orthophosphate (R04162, EC 3.1.3.4). Catalysed by phospholipid phosphatase: plpp2b, ppap2d, plpp1b, plpp1a, plpp2a, plpp3.
Globoside <=> alpha-D-Galactosyl-(1->4)-beta-D-galactosyl-(1->4)-beta-D-glucosyl-(1<->1)-ceramide. alpha-D-Galactosyl-(1->4)-beta-D-galactosyl-(1->4)-beta-D-glucosyl-(1<->1)-ceramide + N-Acetyl-D-galactosamine <=> Globoside + H2O (R04184, EC 3.2.1.52). Catalysed by hexosaminidase: hexa, hexb.
alpha-D-Galactosyl-(1->4)-beta-D-galactosyl-(1->4)-beta-D-glucosyl-(1<->1)-ceramide <=> Lactosylceramide. alpha-D-Galactosyl-(1->4)-beta-D-galactosyl-(1->4)-beta-D-glucosyl-(1<->1)-ceramide + H2O <=> D-Galactose + Lactosylceramide (R03618, EC 3.2.1.22). Catalysed by alpha-galactosidase: gla.
(2S,3S)-3-Hydroxy-2-methylbutanoyl-CoA <=> 2-Methylacetoacetyl-CoA. (2S,3S)-3-Hydroxy-2-methylbutanoyl-CoA + NAD+ <=> 2-Methylacetoacetyl-CoA + NADH + H+ (R04203, EC 1.1.1.178, 1.1.1.35). Catalysed by 3-hydroxyacyl-CoA dehydrogenase: hadh; enoyl-CoA hydratase / 3-hydroxyacyl-CoA dehydrogenase / 3,2-trans-enoyl-CoA isomerase: ehhadh; 3-hydroxyacyl-CoA dehydrogenase / 3-hydroxy-2-methylbutyryl-CoA dehydrogenase: hsd17b10 (127155270).
(2S,3S)-3-Hydroxy-2-methylbutanoyl-CoA <=> 2-Methylbut-2-enoyl-CoA. (2S,3S)-3-Hydroxy-2-methylbutanoyl-CoA <=> 2-Methylbut-2-enoyl-CoA + H2O (R04204, EC 4.2.1.17). Catalysed by enoyl-CoA hydratase: echs1; enoyl-CoA hydratase / 3-hydroxyacyl-CoA dehydrogenase / 3,2-trans-enoyl-CoA isomerase: ehhadh; enoyl-CoA hydratase / long-chain 3-hydroxyacyl-CoA dehydrogenase: hadhab, hadhaa.
2-Methylbut-2-enoyl-CoA <=> (S)-2-Methylbutanoyl-CoA. (S)-2-Methylbutanoyl-CoA + Acceptor <=> 2-Methylbut-2-enoyl-CoA + Reduced acceptor (R03172, EC 1.3.8.1, 1.3.8.5, 1.3.8.7). Catalysed by butyryl-CoA dehydrogenase: acads; acyl-CoA dehydrogenase: acadm; short-chain 2-methylacyl-CoA dehydrogenase: acadsb.
2-Aminoethylphosphonate <=> CMP-2-aminoethylphosphonate. CTP + 2-Aminoethylphosphonate <=> Diphosphate + CMP-2-aminoethylphosphonate (R04247, EC 2.7.7.14). Catalysed by ethanolamine-phosphate cytidylyltransferase: pcyt2, 127163410.
CMP-2-aminoethylphosphonate <=> Diacylglyceryl-2-aminoethylphosphonate. CMP-2-aminoethylphosphonate + 1,2-Diacyl-sn-glycerol <=> CMP + Diacylglyceryl-2-aminoethylphosphonate (R04920, EC 2.7.8.1). Catalysed by ethanolaminephosphotransferase: selenoi; choline/ethanolamine phosphotransferase: cept1b, cept1a.
trans-3-Hydroxy-L-proline <=> 1-Pyrroline-2-carboxylate. trans-3-Hydroxy-L-proline <=> 1-Pyrroline-2-carboxylate + H2O (R04374, EC 4.2.1.77). Catalysed by trans-L-3-hydroxyproline dehydratase: 127183140.
1-(1-Alkenyl)-sn-glycero-3-phosphoethanolamine <=> O-1-Alk-1-enyl-2-acyl-sn-glycero-3-phosphoethanolamine. Acyl-CoA + 1-(1-Alkenyl)-sn-glycero-3-phosphoethanolamine <=> CoA + O-1-Alk-1-enyl-2-acyl-sn-glycero-3-phosphoethanolamine (R04413, EC 2.3.1.121). Catalysed by lysophospholipid acyltransferase: lpcat4.
O-1-Alk-1-enyl-2-acyl-sn-glycero-3-phosphoethanolamine <=> 1-Alkyl-2-acylglycerophosphoethanolamine. 1-Alkyl-2-acylglycerophosphoethanolamine + 2 Ferrocytochrome b5 + Oxygen + 2 H+ <=> O-1-Alk-1-enyl-2-acyl-sn-glycero-3-phosphoethanolamine + 2 Ferricytochrome b5 + 2 H2O (R04571, EC 1.14.19.77). Catalysed by plasmanylethanolamine desaturase: peds1b (127169780), peds1a (127180937).
O-1-Alk-1-enyl-2-acyl-sn-glycero-3-phosphoethanolamine <=> 1-Alkenyl-2-acylglycerol. O-1-Alk-1-enyl-2-acyl-sn-glycero-3-phosphoethanolamine + CMP <=> 1-Alkenyl-2-acylglycerol + CDP-ethanolamine (R07384, EC 2.7.8.1). Catalysed by ethanolaminephosphotransferase: selenoi; choline/ethanolamine phosphotransferase: cept1b, cept1a.
O-1-Alk-1-enyl-2-acyl-sn-glycero-3-phosphoethanolamine <=> 2-Acyl-1-(1-alkenyl)-sn-glycero-3-phosphate. O-1-Alk-1-enyl-2-acyl-sn-glycero-3-phosphoethanolamine + H2O <=> 2-Acyl-1-(1-alkenyl)-sn-glycero-3-phosphate + Ethanolamine (R07385, EC 3.1.4.4). Catalysed by phospholipase D1/2: pld1b, pld2, si:ch211-168k14.2, pld1a; phospholipase D3/4: 127180267, pld3.
Phosphatidylinositol-3,4,5-trisphosphate <=> 1-Phosphatidyl-D-myo-inositol 4,5-bisphosphate. Phosphatidylinositol-3,4,5-trisphosphate + H2O <=> 1-Phosphatidyl-D-myo-inositol 4,5-bisphosphate + Orthophosphate (R04513, EC 3.1.3.67). Catalysed by phosphatidylinositol-3,4,5-trisphosphate 3-phosphatase and dual-specificity protein phosphatase PTEN: ptenb, ptena.
Phosphatidylinositol-3,4,5-trisphosphate <=> 1-Phosphatidyl-D-myo-inositol 4,5-bisphosphate. ATP + 1-Phosphatidyl-D-myo-inositol 4,5-bisphosphate <=> ADP + Phosphatidylinositol-3,4,5-trisphosphate (R04545, EC 2.7.1.153). Catalysed by phosphatidylinositol-4,5-bisphosphate 3-kinase catalytic subunit alpha/beta/delta: pik3cd (127154480), zgc:158659 (127162255), pik3ca (127172737), pik3cb (127177108); phosphatidylinositol-4,5-bisphosphate 3-kinase catalytic subunit gamma: si:rp71-17i16.5 (127154702), pik3cg (127164395).
D-Galactosyl-N-acetyl-D-galactosaminyl-(N-acetylneuraminyl)-D-galactosyl-D-glucosylceramide <=> N-Acetyl-D-galactosaminyl-(N-acetylneuraminyl)-D-galactosyl-D-glucosylceramide. D-Galactosyl-N-acetyl-D-galactosaminyl-(N-acetylneuraminyl)-D-galactosyl-D-glucosylceramide + H2O <=> N-Acetyl-D-galactosaminyl-(N-acetylneuraminyl)-D-galactosyl-D-glucosylceramide + D-Galactose (R04633, EC 3.2.1.23). Catalysed by beta-galactosidase: glb1.
N-Acetyl-D-galactosaminyl-(N-acetylneuraminyl)-D-galactosyl-D-glucosylceramide <=> GM3. N-Acetyl-D-galactosaminyl-(N-acetylneuraminyl)-D-galactosyl-D-glucosylceramide + H2O <=> GM3 + N-Acetyl-D-galactosamine (R04586, EC 3.2.1.52). Catalysed by hexosaminidase: hexa, hexb.
GM3 <=> Lactosylceramide. Lactosylceramide + N-Acetylneuraminate <=> GM3 + H2O (R03491, EC 3.2.1.18). Catalysed by sialidase-1: 127181873, 127181874; sialidase-2/3/4: 127152591, neu4.
5-Hydroxyindoleacetaldehyde <=> 5-Hydroxyindoleacetate. 5-Hydroxyindoleacetaldehyde + NAD+ + H2O <=> 5-Hydroxyindoleacetate + H+ + NADH (R04903, EC 1.2.1.3). Catalysed by aldehyde dehydrogenase (NAD+): aldh3a2b, aldh16a1, 127165093, aldh3a2a, aldh3a1; aldehyde dehydrogenase family 9 member A1: aldh9a1a.1, aldh9a1b; aldehyde dehydrogenase family 7 member A1: aldh7a1.
5-Hydroxyindoleacetaldehyde <=> 5-Hydroxyindoleacetate. 5-Hydroxyindoleacetaldehyde + Oxygen + H2O <=> 5-Hydroxyindoleacetate + Hydrogen peroxide (R04904, EC 1.2.3.1). Catalysed by aldehyde oxidase: 127153718, aox5.
5-Hydroxykynurenamine <=> 4,6-Dihydroxyquinoline. 5-Hydroxykynurenamine + H2O + Oxygen <=> 4,6-Dihydroxyquinoline + Ammonia + Hydrogen peroxide + H2O (R04908, EC 1.4.3.4). Catalysed by monoamine oxidase: maoa, si:ch211-127i16.2.
5-Hydroxykynurenamine <=> 5-Hydroxykynurenine. 5-Hydroxykynurenamine + CO2 <=> 5-Hydroxykynurenine (R04909, EC 4.1.1.28). Catalysed by aromatic-L-amino-acid/L-tryptophan decarboxylase: ddc.
Se-Methyl-L-selenocysteine <=> Methaneselenol. Se-Methyl-L-selenocysteine + H2O <=> Pyruvate + Ammonia + Methaneselenol (R09366, EC 4.4.1.1, 4.4.1.13). Catalysed by kynurenine---oxoglutarate transaminase / cysteine-S-conjugate beta-lyase / glutamine---phenylpyruvate transaminase: kyat1, 127166785; cystathionine gamma-lyase: cth.
L-Selenocystathionine <=> Selenohomocysteine. L-Selenocystathionine + H2O <=> Selenohomocysteine + Ammonia + Pyruvate (R04941, EC 4.4.1.13). Catalysed by kynurenine---oxoglutarate transaminase / cysteine-S-conjugate beta-lyase / glutamine---phenylpyruvate transaminase: kyat1, 127166785.
Selenohomocysteine <=> L-Selenomethionine. Selenohomocysteine + 5-Methyltetrahydropteroyltri-L-glutamate <=> L-Selenomethionine + Tetrahydropteroyltri-L-glutamate (R09365, EC 2.1.1.13). Catalysed by 5-methyltetrahydrofolate--homocysteine methyltransferase: mtr.
L-Selenomethionine <=> Methaneselenol. L-Selenomethionine + H2O <=> Methaneselenol + Ammonia + 2-Oxobutanoate (R04770, EC 4.4.1.1). Catalysed by cystathionine gamma-lyase: cth.
L-Selenomethionine <=> Selenomethionyl-tRNA(Met). ATP + L-Selenomethionine + tRNA(Met) <=> AMP + Diphosphate + Selenomethionyl-tRNA(Met) (R04773, EC 6.1.1.10). Catalysed by methionyl-tRNA synthetase: mars1 (127166970), mars2 (127176110).
D-Urobilinogen <=> Bilirubin beta-diglucuronide. Bilirubin beta-diglucuronide + 2 H2O + 3 Reduced acceptor <=> D-Urobilinogen + 2 D-Glucuronate + 3 Acceptor (R04979, EC 3.2.1.31). Catalysed by beta-glucuronidase: gusb.
GA1 <=> GA2. GA1 + H2O <=> GA2 + D-Galactose (R05112, EC 3.2.1.23). Catalysed by beta-galactosidase: glb1.
GA2 <=> Lactosylceramide. GA2 + H2O <=> Lactosylceramide + N-Acetyl-D-galactosamine (R03492, EC 3.2.1.52). Catalysed by hexosaminidase: hexa, hexb.
trans-3-Chloroacrylic acid <=> trans-3-Chloroallyl aldehyde. trans-3-Chloroallyl aldehyde + H2O <=> trans-3-Chloroacrylic acid + 2 H+ (R05237, EC 1.2.1.3). Catalysed by aldehyde dehydrogenase (NAD+): aldh3a2b, aldh16a1, 127165093, aldh3a2a, aldh3a1.
trans-3-Chloroallyl aldehyde <=> trans-3-Chloro-2-propene-1-ol. trans-3-Chloro-2-propene-1-ol + NAD+ <=> trans-3-Chloroallyl aldehyde + NADH + H+ (R05233, EC 1.1.1.1). Catalysed by S-(hydroxymethyl)glutathione dehydrogenase / alcohol dehydrogenase: 127174952, adh5, 127176208, 127176209.
cis-3-Chloroacrylic acid <=> cis-3-Chloroallyl aldehyde. cis-3-Chloroallyl aldehyde + H2O <=> cis-3-Chloroacrylic acid + 2 H+ (R05238, EC 1.2.1.3). Catalysed by aldehyde dehydrogenase (NAD+): aldh3a2b, aldh16a1, 127165093, aldh3a2a, aldh3a1.
cis-3-Chloroallyl aldehyde <=> cis-3-Chloro-2-propene-1-ol. cis-3-Chloro-2-propene-1-ol + NAD+ <=> cis-3-Chloroallyl aldehyde + NADH + H+ (R05234, EC 1.1.1.1). Catalysed by S-(hydroxymethyl)glutathione dehydrogenase / alcohol dehydrogenase: 127174952, adh5, 127176208, 127176209.
Chloroacetic acid <=> Chloroacetaldehyde. Chloroacetaldehyde + NAD+ + H2O <=> Chloroacetic acid + NADH + H+ (R05286, EC 1.2.1.3). Catalysed by aldehyde dehydrogenase (NAD+): aldh3a2b, aldh16a1, 127165093, aldh3a2a, aldh3a1.
cis-2-Chloro-4-carboxymethylenebut-2-en-1,4-olide <=> 2-Chloromaleylacetate. cis-2-Chloro-4-carboxymethylenebut-2-en-1,4-olide + H2O <=> 2-Chloromaleylacetate (R05511, EC 3.1.1.45). Catalysed by carboxymethylenebutenolidase: 127155837, cmbl.
Reduced riboflavin <=> Riboflavin. Reduced riboflavin + NADP+ <=> Riboflavin + NADPH + H+ (R05707, EC 1.5.1.30). Catalysed by biliverdin reductase / flavin reductase: blvrb.
1-Phosphatidyl-1D-myo-inositol 3,5-bisphosphate <=> 1-Phosphatidyl-1D-myo-inositol 3-phosphate. ATP + 1-Phosphatidyl-1D-myo-inositol 3-phosphate <=> ADP + 1-Phosphatidyl-1D-myo-inositol 3,5-bisphosphate (R05802, EC 2.7.1.150). Catalysed by 1-phosphatidylinositol-3-phosphate 5-kinase: pikfyve (127170850).
Sialyl-Tn antigen <=> Tn antigen. CMP-N-acetylneuraminate + Tn antigen <=> CMP + Sialyl-Tn antigen (R05911, EC 2.4.3.3). Catalysed by alpha-N-acetylgalactosaminide alpha-2,6-sialyltransferase (sialyltransferase 7A): st6galnac1.2, st6galnac1.1.
GT1aalpha <=> GD1a. CMP-N-acetylneuraminate + GD1a <=> CMP + GT1aalpha (R05945). Catalysed by N-acetylgalactosaminide alpha-2,6-sialyltransferase (sialyltransferase 7F): st6galnac6 (127152758).
GQ1balpha <=> GT1b. CMP-N-acetylneuraminate + GT1b <=> CMP + GQ1balpha (R05951). Catalysed by N-acetylgalactosaminide alpha-2,6-sialyltransferase (sialyltransferase 7F): st6galnac6.
